cob(II)yrinate a,c-diamide biosynthesis II (late cobalt incorporation) in an organism or community that the file does not name
Subsystem of GCA_001077535.2 (dienerlab/2026_strain_course), a genome-scale metabolic model of an organism or community that the file does not name. It holds 7 reactions and 3 genes.

reaction | equation | compartment | EC | gene rule | PMID
S-Adenosyl-L-methionine:uroporphyrin-III C-methyltransferase | 2 S-Adenosyl-L-methionine + UroporphyrinogenIII <=> H+ + 2 S-Adenosyl-homocysteine + Precorrin 2 | cytosol | 2.1.1.107 | CP011968_1_3338 | -
S-adenosyl-L-methionine:precorrin-4 C11 methyltransferase | S-Adenosyl-L-methionine + Precorrin 4 <=> H+ + S-Adenosyl-homocysteine + Precorrin 5 | cytosol | 2.1.1.133 | CP011968_1_3344 | -
precorrin-3B C17-methyltransferase | S-Adenosyl-L-methionine + Cobalt-precorrin 3 <=> S-Adenosyl-homocysteine + Cobalt-precorrin 4 | cytosol | 2.1.1.272 | - | -
S-adenosyl-L-methionine:uroporphyrinogen-III C-methyltransferase | S-Adenosyl-L-methionine + UroporphyrinogenIII <=> H+ + S-Adenosyl-homocysteine + Precorrin 1 | cytosol | 2.1.1.107 | CP011968_1_3338 | -
S-adenosyl-L-methionine:precorrin-1 C-methyltransferase | S-Adenosyl-L-methionine + Precorrin 1 <=> S-Adenosyl-homocysteine + Precorrin 2 | cytosol | 2.1.1.107 | CP011968_1_3338 | -
cobalt-precorrin-4 methyltransferase | S-Adenosyl-L-methionine + Cobalt-precorrin 4 => H+ + S-Adenosyl-homocysteine + Cobalt-precorrin 5 | cytosol | 2.1.1.133 | CP011968_1_3344 | -
rxn06887 | 2 H2O + 2 ATP + 2 L-Glutamine + Hydrogenobyrinate => 2 Phosphate + 2 H+ + 2 ADP + 2 L-Glutamate + Hydrogenobyrinate diamide | cytosol | 6.3.5.9 | CP011968_1_3352 | -

Genes: CP011968_1_3338, CP011968_1_3344, CP011968_1_3352